A KEGG organism pathway
Organism: Rhodococcus sp. 21391 (Prokaryotes > Bacteria > Actinomycetota > Rhodococcus)
The steps and any description are KEGG's general ones. This genome's genes are matched to them by orthology.
Only part of this genome's gene assignments is listed here. (part 1 of 2)

Reaction sequence 1 (genes listed for only part of it):
(1) D-Fructose 6-phosphate + D-Glyceraldehyde 3-phosphate <=> D-Erythrose 4-phosphate + D-Xylulose 5-phosphate (R01067, EC 2.2.1.1). Catalysed by transketolase: GO592_30315, GO592_34040.
(2) D-Erythrose 4-phosphate + D-Fructose 6-phosphate <=> Sedoheptulose 7-phosphate + D-Glyceraldehyde 3-phosphate. Sedoheptulose 7-phosphate + D-Glyceraldehyde 3-phosphate <=> D-Erythrose 4-phosphate + D-Fructose 6-phosphate (R08575, EC 2.2.1.2). Catalysed by transaldolase: tal (GO592_14070).
(3) Sedoheptulose 7-phosphate + D-Glyceraldehyde 3-phosphate <=> D-Ribose 5-phosphate + D-Xylulose 5-phosphate (R01641, EC 2.2.1.1). Catalysed by transketolase: GO592_30315, GO592_34040.
(4) D-Xylulose 5-phosphate <=> D-Ribulose 5-phosphate. D-Ribulose 5-phosphate <=> D-Xylulose 5-phosphate (R01529, EC 5.1.3.1). Catalysed by ribulose-phosphate 3-epimerase: rpe (GO592_14155).
(5) D-Ribulose 5-phosphate <=> D-Ribose 5-phosphate. Reaction R01056.

Reaction sequence 2 (genes listed for only part of it):
(1) Benzoate <=> (1R,6S)-1,6-Dihydroxycyclohexa-2,4-diene-1-carboxylate. Benzoate + NADH + H+ + Oxygen <=> (1R,6S)-1,6-Dihydroxycyclohexa-2,4-diene-1-carboxylate + NAD+ (R05621, EC 1.14.12.10). Catalysed by benzoate/toluate 1,2-dioxygenase subunit alpha: benA (GO592_02585); benzoate/toluate 1,2-dioxygenase subunit beta: benB (GO592_02580).
(2) (1R,6S)-1,6-Dihydroxycyclohexa-2,4-diene-1-carboxylate <=> Catechol. Reaction R00813.
(3) New starting compound: Toluate <=> cis-1,2-Dihydroxy-4-methylcyclohexa-3,5-diene-1-carboxylate. Toluate + Oxygen + NADH + H+ <=> cis-1,2-Dihydroxy-4-methylcyclohexa-3,5-diene-1-carboxylate + NAD+ (R05290, EC 1.14.12.-). Catalysed by benzoate/toluate 1,2-dioxygenase subunit alpha: benA; benzoate/toluate 1,2-dioxygenase subunit beta: benB.
(4) cis-1,2-Dihydroxy-4-methylcyclohexa-3,5-diene-1-carboxylate <=> 4-Methylcatechol. Reaction R05292.
(5) New starting compound: o-Toluate <=> 1,2-Dihydroxy-6-methylcyclohexa-3,5-dienecarboxylate. o-Toluate + Oxygen + NADH + H+ <=> 1,2-Dihydroxy-6-methylcyclohexa-3,5-dienecarboxylate + NAD+ (R05428, EC 1.14.12.-). Catalysed by benzoate/toluate 1,2-dioxygenase subunit alpha: benA; benzoate/toluate 1,2-dioxygenase subunit beta: benB.
(6) 1,2-Dihydroxy-6-methylcyclohexa-3,5-dienecarboxylate <=> 2,3-Dihydroxytoluene. Reaction R05314.
(7) New starting compound: m-Methylbenzoate <=> 1,6-Dihydroxy-5-methylcyclohexa-2,4-dienecarboxylate. m-Methylbenzoate + NADH + Oxygen + H+ <=> 1,6-Dihydroxy-5-methylcyclohexa-2,4-dienecarboxylate + NAD+ (R05665, EC 1.14.12.-). Catalysed by benzoate/toluate 1,2-dioxygenase subunit alpha: benA; benzoate/toluate 1,2-dioxygenase subunit beta: benB.
(8) 1,6-Dihydroxy-5-methylcyclohexa-2,4-dienecarboxylate <=> 2,3-Dihydroxytoluene. Reaction R05309.

Reaction sequence 3 (genes listed for only part of it):
(1) L-Aspartate <=> 4-Phospho-L-aspartate. Reaction R00480.
(2) 4-Phospho-L-aspartate <=> L-Aspartate 4-semialdehyde. L-Aspartate 4-semialdehyde + Orthophosphate + NADP+ <=> 4-Phospho-L-aspartate + NADPH + H+ (R02291, EC 1.2.1.11). Catalysed by aspartate-semialdehyde dehydrogenase: GO592_28190.
(3) L-Aspartate 4-semialdehyde <=> L-2,4-Diaminobutanoate. L-Glutamate + L-Aspartate 4-semialdehyde <=> 2-Oxoglutarate + L-2,4-Diaminobutanoate (R06977, EC 2.6.1.76). Catalysed by diaminobutyrate-2-oxoglutarate transaminase: ectB (GO592_07780).
(4) L-2,4-Diaminobutanoate <=> N(gamma)-Acetyldiaminobutyrate. L-2,4-Diaminobutanoate + Acetyl-CoA <=> N(gamma)-Acetyldiaminobutyrate + CoA (R06978, EC 2.3.1.178). Catalysed by L-2,4-diaminobutyric acid acetyltransferase: ectA (GO592_07785).
(5) N(gamma)-Acetyldiaminobutyrate <=> Ectoine. Reaction R06979.

Reaction sequence 4 (genes listed for only part of it):
(1) Catechol <=> cis,cis-Muconate. Catechol + Oxygen <=> cis,cis-Muconate (R00817, EC 1.13.11.1). Catalysed by catechol 1,2-dioxygenase: catA (GO592_01850), catA (GO592_02640), catA (GO592_34435).
(2) cis,cis-Muconate <=> (S)-5-Oxo-2,5-dihydrofuran-2-acetate. Reaction R06989.
(3) (S)-5-Oxo-2,5-dihydrofuran-2-acetate <=> 2-Oxo-2,3-dihydrofuran-5-acetate (R06990, EC 5.3.3.4). Catalysed by muconolactone D-isomerase: catC (GO592_02650).
(4) 2-Oxo-2,3-dihydrofuran-5-acetate <=> 3-Oxoadipate. 2-Oxo-2,3-dihydrofuran-5-acetate + H2O <=> 3-Oxoadipate (R02991, EC 3.1.1.24). Catalysed by 3-oxoadipate enol-lactonase / 4-carboxymuconolactone decarboxylase: pcaD (GO592_07615).

Reaction sequence 5 (genes listed for only part of it):
(1) Sulfate <=> Adenylyl sulfate. ATP + Sulfate <=> Diphosphate + Adenylyl sulfate (R00529, EC 2.7.7.4). Catalysed by bifunctional enzyme CysN/CysC: cysC (GO592_06710).
(2) Adenylyl sulfate <=> 3'-Phosphoadenylyl sulfate. ATP + Adenylyl sulfate <=> ADP + 3'-Phosphoadenylyl sulfate (R00509, EC 2.7.1.25). Catalysed by bifunctional enzyme CysN/CysC: cysC.
(3) 3'-Phosphoadenylyl sulfate <=> Sulfite. Reaction R02021.
(4) Sulfite <=> Hydrogen sulfide. Reaction R00858 or R00859.

Reaction sequence 6 (genes listed for only part of it):
(1) beta-D-Glucose 6-phosphate <=> D-Glucono-1,5-lactone 6-phosphate. Reaction R02736 or R10907.
(2) D-Glucono-1,5-lactone 6-phosphate <=> 6-Phospho-D-gluconate. D-Glucono-1,5-lactone 6-phosphate + H2O <=> 6-Phospho-D-gluconate (R02035, EC 3.1.1.31). Catalysed by 6-phosphogluconolactonase: pgl (GO592_14085), pgl (GO592_34135), pgl (GO592_42050).
(3) 6-Phospho-D-gluconate <=> D-Ribulose 5-phosphate. 6-Phospho-D-gluconate + NADP+ <=> D-Ribulose 5-phosphate + CO2 + NADPH + H+ (R01528, EC 1.1.1.44). Catalysed by 6-phosphogluconate dehydrogenase: gndA (GO592_13770), gnd (GO592_31130), gnd (GO592_34060), gnd (GO592_43805). Alternatively: 6-Phospho-D-gluconate + NAD+ <=> D-Ribulose 5-phosphate + CO2 + NADH + H+ (R10221, EC 1.1.1.343). Catalysed by 6-phosphogluconate dehydrogenase: gndA, gnd.
(4) D-Ribulose 5-phosphate <=> D-Xylulose 5-phosphate. Reaction R01529 (rpe), as in step 4 of reaction sequence 1.
(5) From the product of step 3: D-Ribulose 5-phosphate <=> D-Ribose 5-phosphate. Reaction R01056.
(6) D-Ribose 5-phosphate + D-Xylulose 5-phosphate <=> Sedoheptulose 7-phosphate + D-Glyceraldehyde 3-phosphate. Reaction R01641 (GO592_30315, GO592_34040), as in step 3 of reaction sequence 1.
(7) Sedoheptulose 7-phosphate + D-Glyceraldehyde 3-phosphate <=> D-Erythrose 4-phosphate + D-Fructose 6-phosphate. Reaction R08575 (tal), as in step 2 of reaction sequence 1.
(8) D-Erythrose 4-phosphate + D-Xylulose 5-phosphate <=> D-Fructose 6-phosphate + D-Glyceraldehyde 3-phosphate. Reaction R01067 (GO592_30315, GO592_34040), as in step 1 of reaction sequence 1.
(9) D-Fructose 6-phosphate <=> alpha-D-Glucose 6-phosphate. alpha-D-Glucose 6-phosphate <=> D-Fructose 6-phosphate (R13199, EC 5.3.1.9). Catalysed by glucose-6-phosphate isomerase: pgi (GO592_21900), pgi (GO592_43895).
(10) alpha-D-Glucose 6-phosphate <=> beta-D-Glucose 6-phosphate (R02739, EC 5.3.1.9). Catalysed by glucose-6-phosphate isomerase: pgi.

Reaction sequence 7 (genes listed for only part of it):
(1) CO2 + D-Ribulose 1,5-bisphosphate <=> 3-Phospho-D-glycerate. Reaction R00024.
(2) 3-Phospho-D-glycerate <=> 3-Phospho-D-glyceroyl phosphate. Reaction R01512.
(3) 3-Phospho-D-glyceroyl phosphate <=> D-Glyceraldehyde 3-phosphate. D-Glyceraldehyde 3-phosphate + Orthophosphate + NAD+ <=> 3-Phospho-D-glyceroyl phosphate + NADH + H+ (R01061, EC 1.2.1.12). Catalysed by glyceraldehyde 3-phosphate dehydrogenase (phosphorylating): gap (GO592_14105).
(4) D-Glyceraldehyde 3-phosphate <=> Glycerone phosphate. Reaction R01015.
(5) D-Glyceraldehyde 3-phosphate + Glycerone phosphate <=> D-Fructose 1,6-bisphosphate. D-Fructose 1,6-bisphosphate <=> Glycerone phosphate + D-Glyceraldehyde 3-phosphate (R01068, EC 4.1.2.13). Catalysed by fructose-bisphosphate aldolase, class II: fbaA (GO592_22065).
(6) D-Fructose 1,6-bisphosphate <=> D-Fructose 6-phosphate. D-Fructose 1,6-bisphosphate + H2O <=> D-Fructose 6-phosphate + Orthophosphate (R00762, EC 3.1.3.11). Catalysed by fructose-1,6-bisphosphatase II: glpX (GO592_20440), glpX (GO592_34055), glpX (GO592_43800).
(7) D-Fructose 6-phosphate + D-Glyceraldehyde 3-phosphate <=> D-Erythrose 4-phosphate + D-Xylulose 5-phosphate. Reaction R01067 (GO592_30315, GO592_34040), as in step 1 of reaction sequence 1.
(8) D-Erythrose 4-phosphate + Glycerone phosphate <=> Sedoheptulose 1,7-bisphosphate. Sedoheptulose 1,7-bisphosphate <=> Glycerone phosphate + D-Erythrose 4-phosphate (R01829, EC 4.1.2.13). Catalysed by fructose-bisphosphate aldolase, class II: fbaA.
(9) From the product of step 7: D-Erythrose 4-phosphate + D-Fructose 6-phosphate <=> Sedoheptulose 7-phosphate + D-Glyceraldehyde 3-phosphate. Reaction R08575 (tal), as in step 2 of reaction sequence 1.
(10) From the product of step 8: Sedoheptulose 1,7-bisphosphate <=> Sedoheptulose 7-phosphate. Reaction R01845.
(11) Sedoheptulose 7-phosphate + D-Glyceraldehyde 3-phosphate <=> D-Ribose 5-phosphate + D-Xylulose 5-phosphate. Reaction R01641 (GO592_30315, GO592_34040), as in step 3 of reaction sequence 1.
(12) D-Ribose 5-phosphate <=> D-Ribulose 5-phosphate. Reaction R01056.
(13) From the product of step 11: D-Xylulose 5-phosphate <=> D-Ribulose 5-phosphate. Reaction R01529 (rpe), as in step 4 of reaction sequence 1.
(14) D-Ribulose 5-phosphate <=> D-Ribulose 1,5-bisphosphate. Reaction R01523.

Reaction sequence 8 (genes listed for only part of it):
(1) Phenylacetic acid <=> Phenylacetyl-CoA. ATP + Phenylacetic acid + CoA <=> AMP + Diphosphate + Phenylacetyl-CoA (R02539, EC 6.2.1.30). Catalysed by phenylacetate-CoA ligase: paaF (GO592_00820).
(2) Phenylacetyl-CoA <=> 2-(1,2-Epoxy-1,2-dihydrophenyl)acetyl-CoA. Phenylacetyl-CoA + Oxygen + NADPH + H+ <=> 2-(1,2-Epoxy-1,2-dihydrophenyl)acetyl-CoA + H2O + NADP+ (R09838, EC 1.14.13.149). Catalysed by ring-1,2-phenylacetyl-CoA epoxidase subunit PaaA: paaA (GO592_00795); ring-1,2-phenylacetyl-CoA epoxidase subunit PaaB: paaB (GO592_00800); ring-1,2-phenylacetyl-CoA epoxidase subunit PaaC: paaC (GO592_00805); ring-1,2-phenylacetyl-CoA epoxidase subunit PaaD: paaJ (GO592_00810); ring-1,2-phenylacetyl-CoA epoxidase subunit PaaE: paaK (GO592_00815).
(3) 2-(1,2-Epoxy-1,2-dihydrophenyl)acetyl-CoA <=> 2-Oxepin-2(3H)-ylideneacetyl-CoA. Reaction R09837.
(4) 2-Oxepin-2(3H)-ylideneacetyl-CoA <=> 3-Oxo-5,6-dehydrosuberyl-CoA semialdehyde. 2-Oxepin-2(3H)-ylideneacetyl-CoA + H2O <=> 3-Oxo-5,6-dehydrosuberyl-CoA semialdehyde (R09836, EC 3.3.2.12). Catalysed by oxepin-CoA hydrolase / 3-oxo-5,6-dehydrosuberyl-CoA semialdehyde dehydrogenase: paaZ (GO592_00770).
(5) 3-Oxo-5,6-dehydrosuberyl-CoA semialdehyde <=> 3-Oxo-5,6-dehydrosuberyl-CoA. 3-Oxo-5,6-dehydrosuberyl-CoA semialdehyde + NADP+ + H2O <=> 3-Oxo-5,6-dehydrosuberyl-CoA + NADPH + H+ (R09820, EC 1.2.1.91). Catalysed by oxepin-CoA hydrolase / 3-oxo-5,6-dehydrosuberyl-CoA semialdehyde dehydrogenase: paaZ.
(6) 3-Oxo-5,6-dehydrosuberyl-CoA <=> 5-Carboxy-2-pentenoyl-CoA. Reaction R09839.
(7) 5-Carboxy-2-pentenoyl-CoA <=> (3S)-3-Hydroxyadipyl-CoA. 5-Carboxy-2-pentenoyl-CoA + H2O <=> (3S)-3-Hydroxyadipyl-CoA (R06942, EC 4.2.1.17). Catalysed by enoyl-CoA hydratase: GO592_06595, GO592_12090, GO592_29175; 3-hydroxyacyl-CoA dehydrogenase / enoyl-CoA hydratase / 3-hydroxybutyryl-CoA epimerase: GO592_19225.
(8) (3S)-3-Hydroxyadipyl-CoA <=> 3-Oxoadipyl-CoA. (3S)-3-Hydroxyadipyl-CoA + NAD+ <=> 3-Oxoadipyl-CoA + NADH + H+ (R06941, EC 1.1.1.35). Catalysed by 3-hydroxyacyl-CoA dehydrogenase / enoyl-CoA hydratase / 3-hydroxybutyryl-CoA epimerase: GO592_19225.
(9) 3-Oxoadipyl-CoA <=> Succinyl-CoA. Succinyl-CoA + Acetyl-CoA <=> CoA + 3-Oxoadipyl-CoA (R00829, EC 2.3.1.16). Catalysed by acetyl-CoA acyltransferase: GO592_00610, GO592_03035, GO592_15555, GO592_24290, GO592_29845.

Reaction sequence 9 (genes listed for only part of it):
(1) 5-Amino-6-(1-D-ribitylamino)uracil <=> 5-Amino-5-(4-hydroxybenzyl)-6-(D-ribitylimino)-5,6-dihydrouracil. 5-Amino-6-(1-D-ribitylamino)uracil + L-Tyrosine + S-Adenosyl-L-methionine <=> 5-Amino-5-(4-hydroxybenzyl)-6-(D-ribitylimino)-5,6-dihydrouracil + Iminoglycine + L-Methionine + 5'-Deoxyadenosine (R12161, EC 2.5.1.147). Catalysed by FO synthase: cofH (GO592_34130).
(2) 5-Amino-5-(4-hydroxybenzyl)-6-(D-ribitylimino)-5,6-dihydrouracil <=> 7,8-Didemethyl-8-hydroxy-5-deazariboflavin. 5-Amino-5-(4-hydroxybenzyl)-6-(D-ribitylimino)-5,6-dihydrouracil + S-Adenosyl-L-methionine <=> 7,8-Didemethyl-8-hydroxy-5-deazariboflavin + Ammonia + L-Methionine + 5'-Deoxyadenosine (R12162, EC 4.3.1.32). Catalysed by FO synthase: cofH.
(3) New starting compound: (2S)-2-Phospholactate <=> (2S)-Lactyl-2-diphospho-5'-guanosine. (2S)-2-Phospholactate + GTP <=> (2S)-Lactyl-2-diphospho-5'-guanosine + Diphosphate (R09397, EC 2.7.7.68). Catalysed by 2-phospho-L-lactate/phosphoenolpyruvate guanylyltransferase: cofC (GO592_11325), cofC (GO592_16980), cofC (GO592_34140).
(4) (2S)-Lactyl-2-diphospho-5'-guanosine + 7,8-Didemethyl-8-hydroxy-5-deazariboflavin <=> Coenzyme F420-0. 7,8-Didemethyl-8-hydroxy-5-deazariboflavin + (2S)-Lactyl-2-diphospho-5'-guanosine <=> Coenzyme F420-0 + GMP (R09398, EC 2.7.8.28). Catalysed by LPPG:FO 2-phospho-L-lactate transferase: GO592_11335, GO592_18015.
(5) Coenzyme F420-0 <=> Coenzyme F420-1. Reaction R09399.
(6) Coenzyme F420-1 <=> Coenzyme F420. Reaction R09400.

Further reactions:
- Acetyl-CoA <=> Malonyl-CoA. ATP + Acetyl-CoA + HCO3- <=> ADP + Orthophosphate + Malonyl-CoA (R00742, EC 6.4.1.2). Catalysed by acetyl-CoA carboxylase biotin carboxyl carrier protein: GO592_17860.
- 3-Hydroxypropionyl-CoA <=> Propenoyl-CoA. 3-Hydroxypropionyl-CoA <=> Propenoyl-CoA + H2O (R03045, EC 4.2.1.17). Catalysed by enoyl-CoA hydratase: GO592_06595, GO592_12090, GO592_29175; 3-hydroxyacyl-CoA dehydrogenase / enoyl-CoA hydratase / 3-hydroxybutyryl-CoA epimerase: GO592_19225.
- (S)-Methylmalonyl-CoA <=> (R)-Methylmalonyl-CoA. (R)-Methylmalonyl-CoA <=> (S)-Methylmalonyl-CoA (R02765, EC 5.1.99.1). Catalysed by methylmalonyl-CoA/ethylmalonyl-CoA epimerase: mce (GO592_07025).
- Succinate <=> Fumarate. Quinone + Succinate <=> Hydroquinone + Fumarate (R02164, EC 1.3.5.1). Catalysed by succinate dehydrogenase cytochrome b subunit: sdhC (GO592_18385); succinate dehydrogenase iron-sulfur subunit: GO592_39100; succinate dehydrogenase subunit C: GO592_39105.
- Crotonoyl-CoA <=> (S)-3-Hydroxybutanoyl-CoA. (S)-3-Hydroxybutanoyl-CoA <=> Crotonoyl-CoA + H2O (R03026, EC 4.2.1.17). Catalysed by enoyl-CoA hydratase: GO592_06595, GO592_12090, GO592_29175; 3-hydroxyacyl-CoA dehydrogenase / enoyl-CoA hydratase / 3-hydroxybutyryl-CoA epimerase: GO592_19225.
- (S)-3-Hydroxybutanoyl-CoA <=> Acetoacetyl-CoA. (S)-3-Hydroxybutanoyl-CoA + NAD+ <=> Acetoacetyl-CoA + NADH + H+ (R01975, EC 1.1.1.35). Catalysed by 3-hydroxyacyl-CoA dehydrogenase / enoyl-CoA hydratase / 3-hydroxybutyryl-CoA epimerase: GO592_19225.
- Acetoacetyl-CoA <=> Acetyl-CoA. 2 Acetyl-CoA <=> CoA + Acetoacetyl-CoA (R00238, EC 2.3.1.16, 2.3.1.9). Catalysed by acetyl-CoA C-acetyltransferase: GO592_01840, GO592_07605, GO592_34575; acetyl-CoA acyltransferase: GO592_00610, GO592_03035, GO592_15555, GO592_24290, GO592_29845.
- Catechol <=> 2-Hydroxymuconate semialdehyde. Catechol + Oxygen <=> 2-Hydroxymuconate semialdehyde (R00816, EC 1.13.11.2). Catalysed by catechol 2,3-dioxygenase: GO592_43005.
- 2-Hydroxymuconate semialdehyde <=> 2-Hydroxymuconate. 2-Hydroxymuconate semialdehyde + NAD+ + H2O <=> 2-Hydroxymuconate + NADH + H+ (R02762, EC 1.2.1.85). Catalysed by aminomuconate-semialdehyde/2-hydroxymuconate-6-semialdehyde dehydrogenase: GO592_30200.
- 2-Hydroxy-2,4-pentadienoate <=> 4-Hydroxy-2-oxopentanoate. 2-Hydroxy-2,4-pentadienoate + H2O <=> 4-Hydroxy-2-oxopentanoate (R02601, EC 4.2.1.80). Catalysed by 2-keto-4-pentenoate hydratase: GO592_30135.
- 4-Hydroxy-2-oxopentanoate <=> Pyruvate + Acetaldehyde. Acetaldehyde + Pyruvate <=> 4-Hydroxy-2-oxopentanoate (R00750, EC 4.1.3.39). Catalysed by 4-hydroxy 2-oxovalerate aldolase: dmpG (GO592_20780), dmpG (GO592_27015), dmpG (GO592_30205), dmpG (GO592_42995).
- Acetaldehyde <=> Acetyl-CoA. Acetaldehyde + CoA + NAD+ <=> Acetyl-CoA + NADH + H+ (R00228, EC 1.2.1.10). Catalysed by acetaldehyde dehydrogenase: GO592_20785, GO592_27020.
- 4-Methylcatechol <=> 2-Hydroxy-5-methyl-cis,cis-muconic semialdehyde. 4-Methylcatechol + Oxygen <=> 2-Hydroxy-5-methyl-cis,cis-muconic semialdehyde (R05295, EC 1.13.11.2). Catalysed by catechol 2,3-dioxygenase: GO592_43005.
- 2-Hydroxy-5-methyl-cis,cis-muconic semialdehyde <=> 2-Hydroxy-5-methyl-cis,cis-muconate. 2-Hydroxy-5-methyl-cis,cis-muconic semialdehyde + NAD+ + H2O <=> 2-Hydroxy-5-methyl-cis,cis-muconate + NADH + H+ (R05353, EC 1.2.1.85). Catalysed by aminomuconate-semialdehyde/2-hydroxymuconate-6-semialdehyde dehydrogenase: GO592_30200.
- Phosphoenolpyruvate <=> Oxaloacetate. Orthophosphate + Oxaloacetate <=> H2O + Phosphoenolpyruvate + CO2 (R00345, EC 4.1.1.31). Catalysed by phosphoenolpyruvate carboxylase: ppc (GO592_14090).
- Succinate <=> Succinyl-CoA. ATP + Succinate + CoA <=> ADP + Orthophosphate + Succinyl-CoA (R00405, EC 6.2.1.5). Catalysed by succinyl-CoA synthetase alpha subunit: sucD (GO592_21865); succinyl-CoA synthetase beta subunit: sucC (GO592_21870).
- Isocitrate <=> cis-Aconitate. Isocitrate <=> cis-Aconitate + H2O (R01900, EC 4.2.1.3). Catalysed by aconitate hydratase A / 2-methylisocitrate dehydratase: acnA (GO592_13940), GO592_41115.
- cis-Aconitate <=> Citrate. Citrate <=> cis-Aconitate + H2O (R01325, EC 4.2.1.3). Catalysed by aconitate hydratase A / 2-methylisocitrate dehydratase: acnA, GO592_41115.
- (2S)-Ethylmalonyl-CoA <=> (2R)-Ethylmalonyl-CoA (R09979, EC 5.1.99.1). Catalysed by methylmalonyl-CoA/ethylmalonyl-CoA epimerase: mce.
- Oxaloacetate + Acetyl-CoA <=> Citrate. Citrate + CoA <=> Acetyl-CoA + H2O + Oxaloacetate (R00351, EC 2.3.3.1). Catalysed by citrate synthase: GO592_24615.
- 2-Oxoglutarate <=> L-Glutamate. L-Glutamate + NADP+ + H2O <=> 2-Oxoglutarate + Ammonia + NADPH + H+ (R00248, EC 1.4.1.4). Catalysed by glutamate dehydrogenase (NADP+): gdhA (GO592_07285).
- 5-Aminopentanoate <=> 5-Oxopentanoate. 5-Aminopentanoate + 2-Oxoglutarate <=> 5-Oxopentanoate + L-Glutamate (R02274, EC 2.6.1.48). Catalysed by 4-aminobutyrate aminotransferase / (S)-3-amino-2-methylpropionate transaminase / 5-aminovalerate transaminase: gabT (GO592_21745).
- Glutaryl-CoA <=> Crotonoyl-CoA. Glutaryl-CoA + Electron-transferring flavoprotein <=> Crotonoyl-CoA + Reduced electron-transferring flavoprotein + CO2 (R02488, EC 1.3.8.6). Catalysed by glutaryl-CoA dehydrogenase: GO592_02990.
- Glycine <=> L-Serine. 5,10-Methylenetetrahydrofolate + Glycine + H2O <=> Tetrahydrofolate + L-Serine (R00945, EC 2.1.2.1). Catalysed by glycine hydroxymethyltransferase: GO592_00360, GO592_20470.
- D-Glycerate <=> 2-Phospho-D-glycerate. D-Glycerate + ATP <=> 2-Phospho-D-glycerate + ADP (R08572, EC 2.7.1.165). Catalysed by glycerate 2-kinase: GO592_24995.
- 2-Phospho-D-glycerate <=> Phosphoenolpyruvate. 2-Phospho-D-glycerate <=> Phosphoenolpyruvate + H2O (R00658, EC 4.2.1.11). Catalysed by enolase 1/2/3: eno (GO592_20900).
- Acetyl phosphate <=> Acetyl-CoA. Acetyl-CoA + Orthophosphate <=> CoA + Acetyl phosphate (R00230, EC 2.3.1.8). Catalysed by phosphate acetyltransferase: pta (GO592_03585).
- Acetate <=> Acetyl-CoA. ATP + Acetate + CoA <=> AMP + Diphosphate + Acetyl-CoA (R00235, EC 6.2.1.1). Catalysed by acetyl-CoA synthetase: acs (GO592_28005), GO592_42180.
- 5,10-Methylenetetrahydrofolate <=> 5-Methyltetrahydrofolate. 5-Methyltetrahydrofolate + NAD+ <=> 5,10-Methylenetetrahydrofolate + NADH + H+ (R07168, EC 1.5.1.54). Catalysed by methylenetetrahydrofolate reductase (NADH): metF (GO592_08785).
- D-Galactonate <=> 2-Dehydro-3-deoxy-D-galactonate. D-Galactonate <=> 2-Dehydro-3-deoxy-D-galactonate + H2O (R03033, EC 4.2.1.6). Catalysed by galactonate dehydratase: dgoD (GO592_07050).
- 2-Hydroxycyclohexane-1-carbonyl-CoA <=> 2-Oxocyclohexane-1-carbonyl-CoA. 2-Hydroxycyclohexane-1-carbonyl-CoA + NAD+ <=> 2-Oxocyclohexane-1-carbonyl-CoA + NADH + H+ (R05582, EC 1.1.1.-). Catalysed by 2-hydroxycyclohexanecarboxyl-CoA dehydrogenase: GO592_01350.
- Nitrite <=> Ammonia. Ammonia + 3 NAD+ + 2 H2O <=> Nitrite + 3 NADH + 3 H+ (R00787, EC 1.7.1.15). Catalysed by nitrite reductase (NADH) large subunit: nirB (GO592_17745); nitrite reductase (NADH) small subunit: nirD (GO592_17740).
- (Z)-But-2-ene-1,2,3-tricarboxylate <=> (2S,3R)-3-Hydroxybutane-1,2,3-tricarboxylate. (2S,3R)-3-Hydroxybutane-1,2,3-tricarboxylate <=> (Z)-But-2-ene-1,2,3-tricarboxylate + H2O (R04425, EC 4.2.1.99). Catalysed by aconitate hydratase A / 2-methylisocitrate dehydratase: acnA, GO592_41115.
- (S)-Malate <=> Oxaloacetate. (S)-Malate + Quinone <=> Oxaloacetate + Hydroquinone (R00361, EC 1.1.5.4). Catalysed by malate dehydrogenase (quinone): mqo (GO592_16515).
- Acetaldehyde <=> Acetate. Acetaldehyde + NAD+ + H2O <=> Acetate + NADH + H+ (R00710, EC 1.2.1.3). Catalysed by aldehyde dehydrogenase (NAD+): GO592_10530, GO592_11275, GO592_23695, GO592_32650, GO592_32750, GO592_34165, GO592_39385.
- Glycolate <=> Glyoxylate. Glycolate + Oxygen <=> Glyoxylate + Hydrogen peroxide (R00475, EC 1.1.3.15). Catalysed by glycolate dehydrogenase FAD-linked subunit: GO592_12105, GO592_32840.
- Glycolate <=> Glyoxylate. Glycolate + Acceptor <=> Glyoxylate + Reduced acceptor (R00476, EC 1.1.99.14). Catalysed by glycolate dehydrogenase FAD-linked subunit: GO592_12105, GO592_32840.
- Fumarate + Acetoacetate <=> 4-Fumarylacetoacetate. Acetoacetate + Fumarate <=> 4-Fumarylacetoacetate + H2O (R01364, EC 3.7.1.2). Catalysed by fumarylacetoacetase: fahA (GO592_02965).
- (S)-Malate <=> Glyoxylate. (S)-Malate + CoA <=> Acetyl-CoA + H2O + Glyoxylate (R00472, EC 2.3.3.9). Catalysed by malate synthase: GO592_01600.
- Pyruvate <=> Phosphoenolpyruvate. ATP + Pyruvate <=> ADP + Phosphoenolpyruvate (R00200, EC 2.7.1.40). Catalysed by pyruvate kinase: pyk (GO592_09285), pyk (GO592_32865).
- Phosphoenolpyruvate <=> Enolpyruvoyl-2-diphospho-5'-guanosine. Phosphoenolpyruvate + GTP <=> Enolpyruvoyl-2-diphospho-5'-guanosine + Diphosphate (R12646, EC 2.7.7.105). Catalysed by 2-phospho-L-lactate/phosphoenolpyruvate guanylyltransferase: cofC.
- Enolpyruvoyl-2-diphospho-5'-guanosine + 7,8-Didemethyl-8-hydroxy-5-deazariboflavin <=> Dehydro coenzyme F420-0. Enolpyruvoyl-2-diphospho-5'-guanosine + 7,8-Didemethyl-8-hydroxy-5-deazariboflavin <=> GMP + Dehydro coenzyme F420-0 (R12648, EC 2.7.8.28). Catalysed by LPPG:FO 2-phospho-L-lactate transferase: GO592_11335, GO592_18015.
- Pyruvate <=> Acetyl-CoA. Pyruvate + CoA + NAD+ <=> Acetyl-CoA + CO2 + NADH + H+ (R00209, EC 1.2.1.104). Catalysed by pyruvate dehydrogenase E1 component subunit alpha: pdhA (GO592_13365); pyruvate dehydrogenase E1 component: aceE (GO592_08315), GO592_33555; dihydrolipoyl dehydrogenase: lpdA (GO592_00385), lpdA (GO592_03865), lpdA (GO592_23260), lpdA (GO592_32580), lpdA (GO592_33520); pyruvate dehydrogenase E2 component (dihydrolipoyllysine-residue acetyltransferase): sucB (GO592_08555).

This pathway is Microbial metabolism in diverse environments - Rhodococcus sp. 21391.
KEGG pathway rhzq01120
Class: Pathway map
